A KEGG organism pathway
Organism: Amycolatopsis cynarae (Prokaryotes > Bacteria > Actinomycetota > Amycolatopsis)
Genes are placed on KEGG's reference pathway by orthology. The organism may not use every step.
Only part of this genome's gene assignments is listed here. (part 2 of 5)

## Reaction sequence 15 (genes listed for only part of it)
4. N-Acetyl-alpha-D-glucosamine 1-phosphate <=> UDP-N-acetyl-alpha-D-glucosamine. UTP + N-Acetyl-alpha-D-glucosamine 1-phosphate <=> Diphosphate + UDP-N-acetyl-alpha-D-glucosamine (R00416, EC 2.7.7.23). Catalysed by bifunctional UDP-N-acetylglucosamine pyrophosphorylase / glucosamine-1-phosphate N-acetyltransferase: glmU.
5. UDP-N-acetyl-alpha-D-glucosamine <=> UDP-N-acetyl-3-(1-carboxyvinyl)-D-glucosamine. Phosphoenolpyruvate + UDP-N-acetyl-alpha-D-glucosamine <=> UDP-N-acetyl-3-(1-carboxyvinyl)-D-glucosamine + Orthophosphate (R00660, EC 2.5.1.7). Catalysed by UDP-N-acetylglucosamine 1-carboxyvinyltransferase: murA (ORV05_26395).
6. UDP-N-acetyl-3-(1-carboxyvinyl)-D-glucosamine <=> UDP-N-acetylmuramate. Reaction R03191 or R03192.

## Reaction sequence 16
1. 3-Phospho-D-glycerate <=> 3-Phosphonooxypyruvate. 3-Phospho-D-glycerate + NAD+ <=> 3-Phosphonooxypyruvate + NADH + H+ (R01513, EC 1.1.1.95). Catalysed by D-3-phosphoglycerate dehydrogenase / 2-oxoglutarate reductase: serA (ORV05_25655).
2. 3-Phosphonooxypyruvate <=> O-Phospho-L-serine. O-Phospho-L-serine + 2-Oxoglutarate <=> 3-Phosphonooxypyruvate + L-Glutamate (R04173, EC 2.6.1.52). Catalysed by phosphoserine aminotransferase: serC (ORV05_00370).
3. O-Phospho-L-serine <=> L-Serine. O-Phospho-L-serine + H2O <=> L-Serine + Orthophosphate (R00582, EC 3.1.3.3). Catalysed by phosphoserine phosphatase: serB (ORV05_26170).

## Reaction sequence 17 (genes listed for only part of it)
1. L-Aspartate <=> 4-Phospho-L-aspartate. Reaction R00480.
2. 4-Phospho-L-aspartate <=> L-Aspartate 4-semialdehyde. Reaction R02291.
3. L-Aspartate 4-semialdehyde <=> L-2,4-Diaminobutanoate. L-Glutamate + L-Aspartate 4-semialdehyde <=> 2-Oxoglutarate + L-2,4-Diaminobutanoate (R06977, EC 2.6.1.76). Catalysed by diaminobutyrate-2-oxoglutarate transaminase: ectB (ORV05_36165).
4. L-2,4-Diaminobutanoate <=> N(gamma)-Acetyldiaminobutyrate. L-2,4-Diaminobutanoate + Acetyl-CoA <=> N(gamma)-Acetyldiaminobutyrate + CoA (R06978, EC 2.3.1.178). Catalysed by L-2,4-diaminobutyric acid acetyltransferase: ectA (ORV05_36160).
5. N(gamma)-Acetyldiaminobutyrate <=> Ectoine. N(gamma)-Acetyldiaminobutyrate <=> H2O + Ectoine (R06979, EC 4.2.1.108). Catalysed by L-ectoine synthase: ORV05_36170.

## Reaction sequence 18 (genes listed for only part of it)
1. Pantothenate <=> D-4'-Phosphopantothenate. ATP + Pantothenate <=> ADP + D-4'-Phosphopantothenate (R03018, EC 2.7.1.33). Catalysed by type I pantothenate kinase: coaA (ORV05_31955).
2. D-4'-Phosphopantothenate <=> (R)-4'-Phosphopantothenoyl-L-cysteine. Reaction R04230 or R04231.
3. (R)-4'-Phosphopantothenoyl-L-cysteine <=> Pantetheine 4'-phosphate. Reaction R03269.
4. Pantetheine 4'-phosphate <=> Dephospho-CoA. ATP + Pantetheine 4'-phosphate <=> Diphosphate + Dephospho-CoA (R03035, EC 2.7.7.3). Catalysed by pantetheine-phosphate adenylyltransferase: coaD (ORV05_25245).
5. Dephospho-CoA <=> CoA. ATP + Dephospho-CoA <=> ADP + CoA (R00130, EC 2.7.1.24). Catalysed by dephospho-CoA kinase: coaE (ORV05_21535).

## Reaction sequence 19 (genes listed for only part of it)
1. D-Galactose <=> alpha-D-Galactose (R10619, EC 5.1.3.3). Catalysed by aldose 1-epimerase: ORV05_21580.
2. alpha-D-Galactose <=> alpha-D-Galactose 1-phosphate. ATP + alpha-D-Galactose <=> ADP + alpha-D-Galactose 1-phosphate (R01092, EC 2.7.1.6). Catalysed by galactokinase: galK (ORV05_06560).
3. alpha-D-Galactose 1-phosphate + UDP-glucose <=> UDP-alpha-D-galactose + D-Glucose 1-phosphate. UDP-glucose + alpha-D-Galactose 1-phosphate <=> D-Glucose 1-phosphate + UDP-alpha-D-galactose (R00955, EC 2.7.7.12). Catalysed by UDPglucose--hexose-1-phosphate uridylyltransferase: galT (ORV05_01295).
4. UDP-alpha-D-galactose <=> UDP-glucose. Reaction R00291.

## Reaction sequence 20
1. Nitrate <=> Nitrite. Nitrite + Acceptor + H2O <=> Nitrate + Reduced acceptor (R00798, EC 1.7.99.-). Catalysed by nitrate reductase / nitrite oxidoreductase, beta subunit: narH (ORV05_08840), narH (ORV05_23560); assimilatory nitrate reductase catalytic subunit: ORV05_28460; nitrate reductase gamma subunit: narI (ORV05_08830), narI (ORV05_23550). Alternatively: Nitrate + Hydroquinone <=> Nitrite + Quinone + H2O (R09497, EC 1.7.5.1). Catalysed by nitrate reductase / nitrite oxidoreductase, beta subunit: narH; nitrate reductase gamma subunit: narI.
2. Nitrite <=> Ammonia. Ammonia + 3 NAD+ + 2 H2O <=> Nitrite + 3 NADH + 3 H+ (R00787, EC 1.7.1.15). Catalysed by nitrite reductase (NADH) large subunit: nirB (ORV05_28445); nitrite reductase (NADH) small subunit: nirD (ORV05_28440).

## Reaction sequence 21 (genes listed for only part of it)
1. D-Glucose 1-phosphate <=> dTDP-glucose. dTTP + D-Glucose 1-phosphate <=> Diphosphate + dTDP-glucose (R02328, EC 2.7.7.24). Catalysed by glucose-1-phosphate thymidylyltransferase: rfbA (ORV05_30530).
2. dTDP-glucose <=> dTDP-4-oxo-6-deoxy-D-glucose. dTDP-glucose <=> dTDP-4-oxo-6-deoxy-D-glucose + H2O (R06513, EC 4.2.1.46). Catalysed by dTDP-glucose 4,6-dehydratase: rfbB (ORV05_28895).
3. dTDP-4-oxo-6-deoxy-D-glucose <=> dTDP-4-dehydro-beta-L-rhamnose. Reaction R06514.
4. dTDP-4-dehydro-beta-L-rhamnose <=> dTDP-L-rhamnose. dTDP-L-rhamnose + NADP+ <=> dTDP-4-dehydro-beta-L-rhamnose + NADPH + H+ (R02777, EC 1.1.1.133). Catalysed by dTDP-4-dehydrorhamnose reductase: rfbD (ORV05_28890).

## Reaction sequence 22 (genes listed for only part of it)
1. L-Ornithine <=> L-Glutamate 5-semialdehyde. L-Ornithine + 2-Oxoglutarate <=> L-Glutamate 5-semialdehyde + L-Glutamate (R00667, EC 2.6.1.13). Catalysed by ornithine--oxo-acid transaminase: rocD (ORV05_07765).
2. L-Glutamate 5-semialdehyde <=> (S)-1-Pyrroline-5-carboxylate. L-Glutamate 5-semialdehyde <=> (S)-1-Pyrroline-5-carboxylate + H2O (R03314). Non-enzymatic.
3. (S)-1-Pyrroline-5-carboxylate <=> L-Proline. L-Proline + NAD+ <=> (S)-1-Pyrroline-5-carboxylate + NADH + H+ (R01248, EC 1.5.1.2). Catalysed by pyrroline-5-carboxylate reductase: proC (ORV05_30885). Alternatively: L-Proline + NADP+ <=> (S)-1-Pyrroline-5-carboxylate + NADPH + H+ (R01251, EC 1.5.1.2). Catalysed by pyrroline-5-carboxylate reductase: proC.
4. L-Proline <=> (S)-1-Pyrroline-5-carboxylate. Reaction R01253.

## Reaction sequence 23 (genes listed for only part of it)
1. Ammonia <=> L-Glutamine. Reaction R00253.
2. L-Glutamine <=> Carbamoyl phosphate. 2 ATP + L-Glutamine + HCO3- + H2O <=> 2 ADP + Orthophosphate + L-Glutamate + Carbamoyl phosphate (R00575, EC 6.3.5.5). Catalysed by carbamoyl-phosphate synthase large subunit: carB (ORV05_18825); carbamoyl-phosphate synthase small subunit: carA (ORV05_18830).
3. Carbamoyl phosphate <=> L-Citrulline. Carbamoyl phosphate + L-Ornithine <=> Orthophosphate + L-Citrulline (R01398, EC 2.1.3.3). Catalysed by ornithine carbamoyltransferase: argF (ORV05_09715).
4. L-Citrulline <=> N-(L-Arginino)succinate. Reaction R01954.
5. N-(L-Arginino)succinate <=> L-Arginine. N-(L-Arginino)succinate <=> Fumarate + L-Arginine (R01086, EC 4.3.2.1). Catalysed by argininosuccinate lyase: argH (ORV05_09730).
6. L-Arginine <=> CO2 + Ammonia. Reaction R13308.

## Reaction sequence 24 (genes listed for only part of it)
1. IMP <=> N6-(1,2-Dicarboxyethyl)-AMP. Reaction R01135.
2. N6-(1,2-Dicarboxyethyl)-AMP <=> AMP. N6-(1,2-Dicarboxyethyl)-AMP <=> Fumarate + AMP (R01083, EC 4.3.2.2). Catalysed by adenylosuccinate lyase: purB.
3. AMP => ADP. Reaction R00127 or R00333.
4. ADP <=> ATP. ATP + NDP <=> ADP + Nucleoside triphosphate (R00331, EC 2.7.4.6). Catalysed by nucleoside-diphosphate kinase: ndk.

## Reaction sequence 25 (genes listed for only part of it)
1. Sulfate <=> Adenylyl sulfate. ATP + Sulfate <=> Diphosphate + Adenylyl sulfate (R00529, EC 2.7.7.4). Catalysed by bifunctional enzyme CysN/CysC: cysN (ORV05_18150), cysC (ORV05_22350); sulfate adenylyltransferase subunit 1: ORV05_24055; sulfate adenylyltransferase subunit 2: cysD (ORV05_18145), cysD (ORV05_22355), cysD (ORV05_24050).
2. Adenylyl sulfate <=> 3'-Phosphoadenylyl sulfate. ATP + Adenylyl sulfate <=> ADP + 3'-Phosphoadenylyl sulfate (R00509, EC 2.7.1.25). Catalysed by bifunctional enzyme CysN/CysC: cysN, cysC.
3. 3'-Phosphoadenylyl sulfate <=> Sulfite. Reaction R02021.
4. Sulfite <=> Hydrogen sulfide. Reaction R00858 or R00859.

## Reaction sequence 26 (genes listed for only part of it)
1. 3-Methyl-2-oxobutanoic acid + Acetyl-CoA <=> alpha-Isopropylmalate. Reaction R01213.
2. alpha-Isopropylmalate => (2R,3S)-3-Isopropylmalate. alpha-Isopropylmalate <=> 2-Isopropylmaleate + H2O (R03968, EC 4.2.1.33). Catalysed by 3-isopropylmalate/(R)-2-methylmalate dehydratase large subunit: leuC (ORV05_25380); 3-isopropylmalate/(R)-2-methylmalate dehydratase small subunit: leuD (ORV05_25375). Then: (2R,3S)-3-Isopropylmalate <=> 2-Isopropylmaleate + H2O (R04001, EC 4.2.1.33). Catalysed by 3-isopropylmalate/(R)-2-methylmalate dehydratase large subunit: leuC; 3-isopropylmalate/(R)-2-methylmalate dehydratase small subunit: leuD.
3. (2R,3S)-3-Isopropylmalate <=> 4-Methyl-2-oxopentanoate. Reaction R04426 then R01652.

## Reaction sequence 27 (genes listed for only part of it)
1. beta-D-Glucose 6-phosphate <=> D-Glucono-1,5-lactone 6-phosphate. Reaction R02736 (zwf), as in step 1 of reaction sequence 10. Alternatively: Reaction R10907 (zwf), as in step 1 of reaction sequence 10.
2. D-Glucono-1,5-lactone 6-phosphate <=> 6-Phospho-D-gluconate. Reaction R02035 (pgl), as in step 2 of reaction sequence 10.
3. 6-Phospho-D-gluconate <=> D-Ribulose 5-phosphate. Reaction R01528 (gnd, gndA), as in step 3 of reaction sequence 10. Alternatively: Reaction R10221 (gnd, gndA), as in step 3 of reaction sequence 10.
4. D-Ribulose 5-phosphate <=> D-Xylulose 5-phosphate (R01529, EC 5.1.3.1). Catalysed by ribulose-phosphate 3-epimerase: rpe (ORV05_18770).
5. From the product of step 3: D-Ribulose 5-phosphate <=> D-Ribose 5-phosphate. Reaction R01056.
6. D-Ribose 5-phosphate + D-Xylulose 5-phosphate <=> Sedoheptulose 7-phosphate + D-Glyceraldehyde 3-phosphate. Reaction R01641.
7. Sedoheptulose 7-phosphate + D-Glyceraldehyde 3-phosphate <=> D-Erythrose 4-phosphate + D-Fructose 6-phosphate (R08575, EC 2.2.1.2). Catalysed by transaldolase: tal (ORV05_18595).
8. D-Erythrose 4-phosphate + D-Xylulose 5-phosphate <=> D-Fructose 6-phosphate + D-Glyceraldehyde 3-phosphate. Reaction R01067.
9. D-Fructose 6-phosphate <=> alpha-D-Glucose 6-phosphate. Reaction R13199.
10. alpha-D-Glucose 6-phosphate <=> beta-D-Glucose 6-phosphate. Reaction R02739.

## Reaction sequence 28 (genes listed for only part of it)
1. CO2 + D-Ribulose 1,5-bisphosphate <=> 3-Phospho-D-glycerate. Reaction R00024.
2. 3-Phospho-D-glycerate <=> 3-Phospho-D-glyceroyl phosphate. Reaction R01512.
3. 3-Phospho-D-glyceroyl phosphate <=> D-Glyceraldehyde 3-phosphate. Reaction R01061 (gap), as in step 6 of reaction sequence 6.
4. D-Glyceraldehyde 3-phosphate <=> Glycerone phosphate. Reaction R01015 (tpiA), as in step 5 of reaction sequence 6.
5. D-Glyceraldehyde 3-phosphate + Glycerone phosphate <=> D-Fructose 1,6-bisphosphate. Reaction R01068 (fbaA), as in step 4 of reaction sequence 6.
6. D-Fructose 1,6-bisphosphate <=> D-Fructose 6-phosphate. D-Fructose 1,6-bisphosphate + H2O <=> D-Fructose 6-phosphate + Orthophosphate (R00762, EC 3.1.3.11). Catalysed by fructose-1,6-bisphosphatase II: glpX (ORV05_02445).
7. D-Fructose 6-phosphate + D-Glyceraldehyde 3-phosphate <=> D-Erythrose 4-phosphate + D-Xylulose 5-phosphate. Reaction R01067.
8. D-Erythrose 4-phosphate + Glycerone phosphate <=> Sedoheptulose 1,7-bisphosphate. Sedoheptulose 1,7-bisphosphate <=> Glycerone phosphate + D-Erythrose 4-phosphate (R01829, EC 4.1.2.13). Catalysed by fructose-bisphosphate aldolase, class II: fbaA.
9. From the product of step 7: D-Erythrose 4-phosphate + D-Fructose 6-phosphate <=> Sedoheptulose 7-phosphate + D-Glyceraldehyde 3-phosphate. Reaction R08575 (tal), as in step 7 of reaction sequence 27.
10. From the product of step 8: Sedoheptulose 1,7-bisphosphate <=> Sedoheptulose 7-phosphate. Reaction R01845.
11. Sedoheptulose 7-phosphate + D-Glyceraldehyde 3-phosphate <=> D-Ribose 5-phosphate + D-Xylulose 5-phosphate. Reaction R01641.
12. D-Ribose 5-phosphate <=> D-Ribulose 5-phosphate. Reaction R01056.
13. From the product of step 11: D-Xylulose 5-phosphate <=> D-Ribulose 5-phosphate. Reaction R01529 (rpe), as in step 4 of reaction sequence 27.
14. D-Ribulose 5-phosphate <=> D-Ribulose 1,5-bisphosphate. Reaction R01523.

## Reaction sequence 29 (genes listed for only part of it)
1. D-Glyceraldehyde 3-phosphate + Pyruvate <=> 1-Deoxy-D-xylulose 5-phosphate. Pyruvate + D-Glyceraldehyde 3-phosphate <=> 1-Deoxy-D-xylulose 5-phosphate + CO2 (R05636, EC 2.2.1.7). Catalysed by 1-deoxy-D-xylulose-5-phosphate synthase: dxs (ORV05_07620).
2. 1-Deoxy-D-xylulose 5-phosphate <=> 2-C-Methyl-D-erythritol 4-phosphate. 2-C-Methyl-D-erythritol 4-phosphate + NADP+ <=> 1-Deoxy-D-xylulose 5-phosphate + NADPH + H+ (R05688, EC 1.1.1.267). Catalysed by 1-deoxy-D-xylulose-5-phosphate reductoisomerase: dxr (ORV05_24835).
3. 2-C-Methyl-D-erythritol 4-phosphate <=> 4-(Cytidine 5'-diphospho)-2-C-methyl-D-erythritol. 2-C-Methyl-D-erythritol 4-phosphate + CTP <=> 4-(Cytidine 5'-diphospho)-2-C-methyl-D-erythritol + Diphosphate (R05633, EC 2.7.7.60). Catalysed by 2-C-methyl-D-erythritol 4-phosphate cytidylyltransferase: ORV05_05595.
4. 4-(Cytidine 5'-diphospho)-2-C-methyl-D-erythritol <=> 2-Phospho-4-(cytidine 5'-diphospho)-2-C-methyl-D-erythritol. Reaction R05634.
5. 2-Phospho-4-(cytidine 5'-diphospho)-2-C-methyl-D-erythritol <=> 2-C-Methyl-D-erythritol 2,4-cyclodiphosphate. 2-Phospho-4-(cytidine 5'-diphospho)-2-C-methyl-D-erythritol <=> 2-C-Methyl-D-erythritol 2,4-cyclodiphosphate + CMP (R05637, EC 4.6.1.12). Catalysed by 2-C-methyl-D-erythritol 2,4-cyclodiphosphate synthase: ispF (ORV05_35850).
6. 2-C-Methyl-D-erythritol 2,4-cyclodiphosphate <=> 1-Hydroxy-2-methyl-2-butenyl 4-diphosphate. 2-C-Methyl-D-erythritol 2,4-cyclodiphosphate + 2 Reduced ferredoxin <=> 1-Hydroxy-2-methyl-2-butenyl 4-diphosphate + H2O + 2 Oxidized ferredoxin (R08689, EC 1.17.7.1). Catalysed by (E)-4-hydroxy-3-methylbut-2-enyl-diphosphate synthase: ispG (ORV05_24825). Alternatively: 1-Hydroxy-2-methyl-2-butenyl 4-diphosphate + H2O + Oxidized flavodoxin <=> 2-C-Methyl-D-erythritol 2,4-cyclodiphosphate + Reduced flavodoxin (R10859, EC 1.17.7.3). Catalysed by (E)-4-hydroxy-3-methylbut-2-enyl-diphosphate synthase: ispG.
7. 1-Hydroxy-2-methyl-2-butenyl 4-diphosphate <=> Isopentenyl diphosphate. Reaction R05884.
8. Isopentenyl diphosphate <=> Dimethylallyl diphosphate. Reaction R01123.

## Reaction sequence 30
1. Xanthine <=> Urate. Xanthine + NAD+ + H2O <=> Urate + NADH + H+ (R02103, EC 1.17.1.4). Catalysed by xanthine dehydrogenase YagS FAD-binding subunit: ORV05_09170.
2. Urate <=> 5-Hydroxyisourate. Urate + Oxygen + H2O <=> 5-Hydroxyisourate + Hydrogen peroxide (R02106, EC 1.7.3.3). Catalysed by urate oxidase: pucL (ORV05_25065).
3. 5-Hydroxyisourate <=> 5-Hydroxy-2-oxo-4-ureido-2,5-dihydro-1H-imidazole-5-carboxylate. 5-Hydroxyisourate + H2O <=> 5-Hydroxy-2-oxo-4-ureido-2,5-dihydro-1H-imidazole-5-carboxylate (R06601, EC 3.5.2.17). Catalysed by 5-hydroxyisourate hydrolase: uraH (ORV05_25060).
4. 5-Hydroxy-2-oxo-4-ureido-2,5-dihydro-1H-imidazole-5-carboxylate <=> (S)-Allantoin. 5-Hydroxy-2-oxo-4-ureido-2,5-dihydro-1H-imidazole-5-carboxylate <=> (S)-Allantoin + CO2 (R06604, EC 4.1.1.97). Catalysed by 2-oxo-4-hydroxy-4-carboxy-5-ureidoimidazoline decarboxylase: uraD (ORV05_25055).
5. (S)-Allantoin <=> Allantoate. (S)-Allantoin + H2O <=> Allantoate (R02425, EC 3.5.2.5). Catalysed by allantoinase: allB (ORV05_25035).
6. Allantoate <=> Urea. Allantoate + H2O <=> (S)-Ureidoglycolate + Urea (R02422, EC 3.5.3.4). Catalysed by allantoicase: alc (ORV05_25030).

## Reaction sequence 31 (genes listed for only part of it)
1. AMP <=> IMP. Reaction R00181.
2. IMP <=> Inosine. IMP + H2O <=> Inosine + Orthophosphate (R01126, EC 3.1.3.5). Catalysed by 5'-nucleotidase: ORV05_33415.
3. From the substrate of step 1: AMP <=> Adenosine. AMP + H2O <=> Adenosine + Orthophosphate (R00183, EC 3.1.3.5). Catalysed by 5'-nucleotidase: ORV05_33415.
4. Adenosine <=> Inosine. Adenosine + H2O <=> Inosine + Ammonia (R01560, EC 3.5.4.4). Catalysed by purine-nucleoside/S-methyl-5'-thioadenosine phosphorylase / adenosine deaminase: pgeF (ORV05_21930).
5. Inosine <=> Hypoxanthine. Inosine + Orthophosphate <=> Hypoxanthine + alpha-D-Ribose 1-phosphate (R01863, EC 2.4.2.1). Catalysed by purine-nucleoside/S-methyl-5'-thioadenosine phosphorylase / adenosine deaminase: pgeF.
6. Hypoxanthine <=> Xanthine. Hypoxanthine + NAD+ + H2O <=> Xanthine + NADH + H+ (R01768, EC 1.17.1.4). Catalysed by xanthine dehydrogenase YagS FAD-binding subunit: ORV05_09170.
7. Xanthine <=> Urate. Reaction R02103 (ORV05_09170), as in step 1 of reaction sequence 30.

## Reaction sequence 32 (genes listed for only part of it)
1. Chorismate <=> Isochorismate. Reaction R01717.
2. Isochorismate <=> 2-Succinyl-5-enolpyruvyl-6-hydroxy-3-cyclohexene-1-carboxylate. Isochorismate + 2-Oxoglutarate <=> 2-Succinyl-5-enolpyruvyl-6-hydroxy-3-cyclohexene-1-carboxylate + CO2 (R08165, EC 2.2.1.9). Catalysed by 2-succinyl-5-enolpyruvyl-6-hydroxy-3-cyclohexene-1-carboxylate synthase: menD (ORV05_30695).
3. 2-Succinyl-5-enolpyruvyl-6-hydroxy-3-cyclohexene-1-carboxylate <=> (1R,6R)-6-Hydroxy-2-succinylcyclohexa-2,4-diene-1-carboxylate. Reaction R08166.
4. (1R,6R)-6-Hydroxy-2-succinylcyclohexa-2,4-diene-1-carboxylate <=> 2-Succinylbenzoate. 2-Succinylbenzoate + H2O <=> (1R,6R)-6-Hydroxy-2-succinylcyclohexa-2,4-diene-1-carboxylate (R04031, EC 4.2.1.113). Catalysed by o-succinylbenzoate synthase: ORV05_00065.
5. 2-Succinylbenzoate <=> 2-Succinylbenzoyl-CoA. ATP + 2-Succinylbenzoate + CoA <=> AMP + Diphosphate + 2-Succinylbenzoyl-CoA (R04030, EC 6.2.1.26). Catalysed by o-succinylbenzoate---CoA ligase: menE (ORV05_30705).
6. 2-Succinylbenzoyl-CoA <=> 1,4-Dihydroxy-2-naphthoyl-CoA. 2-Succinylbenzoyl-CoA <=> 1,4-Dihydroxy-2-naphthoyl-CoA + H2O (R07263, EC 4.1.3.36). Catalysed by naphthoate synthase: ORV05_30700.
7. 1,4-Dihydroxy-2-naphthoyl-CoA <=> 1,4-Dihydroxy-2-naphthoate. Reaction R07262.
8. 1,4-Dihydroxy-2-naphthoate + all-trans-Polyprenyl diphosphate <=> Demethylmenaquinol. Reaction R10757.
9. Demethylmenaquinol <=> Menaquinol. Demethylmenaquinol + S-Adenosyl-L-methionine <=> Menaquinol + S-Adenosyl-L-homocysteine (R09736, EC 2.1.1.163). Catalysed by demethylmenaquinone methyltransferase / 2-methoxy-6-polyprenyl-1,4-benzoquinol methylase: ORV05_30660.

## Reaction sequence 33 (genes listed for only part of it)
1. L-Aspartate <=> 4-Phospho-L-aspartate. Reaction R00480.
2. 4-Phospho-L-aspartate <=> L-Aspartate 4-semialdehyde. Reaction R02291.
3. L-Aspartate 4-semialdehyde <=> L-Homoserine. L-Homoserine + NAD+ <=> L-Aspartate 4-semialdehyde + NADH + H+ (R01773, EC 1.1.1.3). Catalysed by homoserine dehydrogenase: ORV05_26510. Alternatively: L-Homoserine + NADP+ <=> L-Aspartate 4-semialdehyde + NADPH + H+ (R01775, EC 1.1.1.3). Catalysed by homoserine dehydrogenase: ORV05_26510.
4. L-Homoserine <=> O-Succinyl-L-homoserine. Reaction R01777.
5. O-Succinyl-L-homoserine <=> L-Cystathionine. Reaction R03260.
6. From the product of step 3: L-Homoserine <=> O-Phospho-L-homoserine. ATP + L-Homoserine <=> ADP + O-Phospho-L-homoserine (R01771, EC 2.7.1.39). Catalysed by homoserine kinase: thrB (ORV05_26500).
7. O-Phospho-L-homoserine <=> L-Cystathionine. Reaction R13363.
8. L-Cystathionine <=> L-Homocysteine. L-Cystathionine + H2O <=> L-Homocysteine + Ammonia + Pyruvate (R01286, EC 4.4.1.13). Catalysed by cysteine-S-conjugate beta-lyase: ORV05_10380.
9. L-Homocysteine <=> L-Methionine. 5-Methyltetrahydrofolate + L-Homocysteine <=> Tetrahydrofolate + L-Methionine (R00946, EC 2.1.1.13). Catalysed by 5-methyltetrahydrofolate--homocysteine methyltransferase: metH (ORV05_20135).

## Reaction sequence 34 (genes listed for only part of it)
1. L-Glutamyl-tRNA(Glu) <=> (S)-4-Amino-5-oxopentanoate. Reaction R04109.
2. (S)-4-Amino-5-oxopentanoate <=> 5-Aminolevulinate. Reaction R02272.
3. 5-Aminolevulinate <=> Porphobilinogen. 2 5-Aminolevulinate <=> Porphobilinogen + 2 H2O (R00036, EC 4.2.1.24). Catalysed by porphobilinogen synthase: hemB (ORV05_30790).
4. Porphobilinogen <=> Hydroxymethylbilane. 4 Porphobilinogen + H2O <=> Hydroxymethylbilane + 4 Ammonia (R00084, EC 2.5.1.61). Catalysed by hydroxymethylbilane synthase: hemC (ORV05_30800).
5. Hydroxymethylbilane <=> Uroporphyrinogen III. Reaction R03165.
6. Uroporphyrinogen III <=> Precorrin 2. 2 S-Adenosyl-L-methionine + Uroporphyrinogen III <=> 2 S-Adenosyl-L-homocysteine + Precorrin 2 (R03194, EC 2.1.1.107). Catalysed by uroporphyrin-III C-methyltransferase / precorrin-2 dehydrogenase / sirohydrochlorin ferrochelatase: cobA (ORV05_20400).
7. Precorrin 2 <=> Sirohydrochlorin. Precorrin 2 + NAD+ <=> Sirohydrochlorin + NADH + H+ (R03947, EC 1.3.1.76). Catalysed by uroporphyrin-III C-methyltransferase / precorrin-2 dehydrogenase / sirohydrochlorin ferrochelatase: cobA.
8. Sirohydrochlorin <=> Siroheme. Siroheme + 2 H+ <=> Fe2+ + Sirohydrochlorin (R02864, EC 4.99.1.4). Catalysed by uroporphyrin-III C-methyltransferase / precorrin-2 dehydrogenase / sirohydrochlorin ferrochelatase: cobA.

## Reaction sequence 35 (genes listed for only part of it)
1. IMP <=> Xanthosine 5'-phosphate. Reaction R01130.
2. Xanthosine 5'-phosphate <=> GMP. ATP + Xanthosine 5'-phosphate + Ammonia <=> AMP + Diphosphate + GMP (R01230, EC 6.3.5.2). Catalysed by GMP synthase (glutamine-hydrolysing): guaA (ORV05_29830). Alternatively: ATP + Xanthosine 5'-phosphate + L-Glutamine + H2O <=> AMP + Diphosphate + GMP + L-Glutamate (R01231, EC 6.3.5.2). Catalysed by GMP synthase (glutamine-hydrolysing): guaA.
3. GMP <=> GDP. ATP + GMP <=> ADP + GDP (R00332, EC 2.7.4.8). Catalysed by guanylate kinase: gmk (ORV05_18810).
4. GDP <=> GTP. ATP + GDP <=> ADP + GTP (R00330, EC 2.7.4.6). Catalysed by nucleoside-diphosphate kinase: ndk.

## Reaction sequence 36 (genes listed for only part of it)
1. ADP <=> dADP. Reaction R02017.
2. dADP <=> dATP. ATP + dADP <=> ADP + dATP (R01137, EC 2.7.4.6). Catalysed by nucleoside-diphosphate kinase: ndk.
3. New starting compound: GDP <=> dGDP. Reaction R02019.
4. dGDP <=> dGTP. ATP + dGDP <=> ADP + dGTP (R01857, EC 2.7.4.6). Catalysed by nucleoside-diphosphate kinase: ndk.
5. New starting compound: CDP <=> dCDP. Reaction R02024.
6. dCDP <=> dCTP. ATP + dCDP <=> ADP + dCTP (R02326, EC 2.7.4.6). Catalysed by nucleoside-diphosphate kinase: ndk.
7. New starting compound: UDP <=> dUDP. Reaction R02018.
8. dUDP <=> dUTP. Reaction R02331 (ndk), as in step 2 of reaction sequence 11.

## Reaction sequence 37 (genes listed for only part of it)
1. D-Glucose 1-phosphate <=> ADP-glucose. Reaction R00948.
2. ADP-glucose <=> Amylose. Reaction R02421.
3. Amylose <=> Starch (R02110, EC 2.4.1.18). Catalysed by 1,4-alpha-glucan branching enzyme: glgB (ORV05_26780).
4. Starch <=> Maltodextrin. Starch + n H2O <=> (n+1) Maltodextrin (R11261, EC 3.2.1.68). Catalysed by isoamylase: glgX (ORV05_26735), glgX (ORV05_26750).
5. Maltodextrin <=> 1-alpha-D-[(1->4)-alpha-D-Glucosyl](n-1)-alpha-D-glucopyranoside (R01824, EC 5.4.99.15). Catalysed by (1->4)-alpha-D-glucan 1-alpha-D-glucosylmutase: treY (ORV05_26740).
6. 1-alpha-D-[(1->4)-alpha-D-Glucosyl](n-1)-alpha-D-glucopyranoside <=> alpha,alpha-Trehalose. 1-alpha-D-[(1->4)-alpha-D-Glucosyl](n-1)-alpha-D-glucopyranoside + H2O <=> alpha,alpha-Trehalose + Maltodextrin (R11256, EC 3.2.1.141). Catalysed by maltooligosyltrehalose trehalohydrolase: treZ (ORV05_26745).

## Reaction sequence 38 (genes listed for only part of it)
1. Glycine <=> 5-Aminolevulinate. Reaction R00830.
2. 5-Aminolevulinate <=> Porphobilinogen. Reaction R00036 (hemB), as in step 3 of reaction sequence 34.
3. Porphobilinogen <=> Hydroxymethylbilane. Reaction R00084 (hemC), as in step 4 of reaction sequence 34.
4. Hydroxymethylbilane <=> Uroporphyrinogen III. Reaction R03165.
5. Uroporphyrinogen III <=> Coproporphyrinogen III. Uroporphyrinogen III <=> Coproporphyrinogen III + 4 CO2 (R03197, EC 4.1.1.37). Catalysed by uroporphyrinogen decarboxylase: hemE (ORV05_07665).
6. Coproporphyrinogen III <=> Protoporphyrinogen IX. Reaction R03220.
7. Protoporphyrinogen IX <=> Protoporphyrin. Protoporphyrinogen IX + 3 Oxygen <=> Protoporphyrin + 3 Hydrogen peroxide (R03222, EC 1.3.3.4). Catalysed by protoporphyrinogen/coproporphyrinogen III oxidase: hemG (ORV05_07670).
8. Protoporphyrin <=> Heme. Reaction R00310.

## Reaction sequence 39 (genes listed for only part of it)
1. L-Glutamate + L-Cysteine <=> gamma-L-Glutamyl-L-cysteine. ATP + L-Glutamate + L-Cysteine <=> ADP + Orthophosphate + gamma-L-Glutamyl-L-cysteine (R00894, EC 6.3.2.2). Catalysed by glutamate---cysteine ligase: egtA (ORV05_20295).
2. New starting compound: L-Histidine <=> Hercynine. L-Histidine + 3 S-Adenosyl-L-methionine + H+ <=> Hercynine + 3 S-Adenosyl-L-homocysteine (R01169, EC 2.1.1.44). Catalysed by L-histidine Nalpha-methyltransferase: egtD (ORV05_20280).
3. gamma-L-Glutamyl-L-cysteine + Hercynine <=> gamma-L-Glutamyl-S-(hercyn-2-yl)-L-cysteine S-oxide. Hercynine + gamma-L-Glutamyl-L-cysteine + Oxygen <=> gamma-L-Glutamyl-S-(hercyn-2-yl)-L-cysteine S-oxide + H2O (R11013, EC 1.14.99.50). Catalysed by gamma-glutamyl hercynylcysteine S-oxide synthase: egtB (ORV05_20290).
4. gamma-L-Glutamyl-S-(hercyn-2-yl)-L-cysteine S-oxide <=> S-(Hercyn-2-yl)-L-cysteine S-oxide. gamma-L-Glutamyl-S-(hercyn-2-yl)-L-cysteine S-oxide + H2O <=> S-(Hercyn-2-yl)-L-cysteine S-oxide + L-Glutamate (R11021, EC 3.5.1.118). Catalysed by gamma-glutamyl hercynylcysteine S-oxide hydrolase: egtC (ORV05_20285).
5. S-(Hercyn-2-yl)-L-cysteine S-oxide <=> Ergothioneine. Reaction R11023.

## Reaction sequence 40 (genes listed for only part of it)
1. Chorismate <=> Anthranilate. Reaction R00985 or R00986.
2. Anthranilate <=> N-(5-Phospho-D-ribosyl)anthranilate. Reaction R01073.
3. N-(5-Phospho-D-ribosyl)anthranilate <=> 1-(2-Carboxyphenylamino)-1-deoxy-D-ribulose 5-phosphate (R03509, EC 5.3.1.24). Catalysed by phosphoribosyl isomerase A: priA.
4. 1-(2-Carboxyphenylamino)-1-deoxy-D-ribulose 5-phosphate <=> Indoleglycerol phosphate. 1-(2-Carboxyphenylamino)-1-deoxy-D-ribulose 5-phosphate <=> Indoleglycerol phosphate + CO2 + H2O (R03508, EC 4.1.1.48). Catalysed by indole-3-glycerol phosphate synthase: trpC (ORV05_05930).
5. Indoleglycerol phosphate <=> L-Tryptophan. L-Serine + Indoleglycerol phosphate <=> L-Tryptophan + D-Glyceraldehyde 3-phosphate + H2O (R02722, EC 4.2.1.20). Catalysed by tryptophan synthase alpha chain: trpA (ORV05_05940), trpA (ORV05_27210); tryptophan synthase beta chain: ORV05_04205.

## Reaction sequence 41 (genes listed for only part of it)
1. L-Methionine <=> S-Adenosyl-L-methionine. Orthophosphate + Diphosphate + S-Adenosyl-L-methionine <=> ATP + L-Methionine + H2O (R00177, EC 2.5.1.6). Catalysed by S-adenosylmethionine synthetase: metK (ORV05_18795).
2. S-Adenosyl-L-methionine <=> S-Adenosyl-L-homocysteine. Reaction R04858.
3. S-Adenosyl-L-homocysteine <=> L-Homocysteine. S-Adenosyl-L-homocysteine + H2O <=> Adenosine + L-Homocysteine (R00192, EC 3.13.2.1). Catalysed by adenosylhomocysteinase: ahcY (ORV05_02835).
4. L-Serine + L-Homocysteine <=> L-Cystathionine. L-Serine + L-Homocysteine <=> L-Cystathionine + H2O (R01290, EC 4.2.1.22). Catalysed by cystathionine beta-synthase: ORV05_02270.

## Reaction sequence 42
1. UMP <=> UDP. ATP + UMP <=> ADP + UDP (R00158, EC 2.7.4.22). Catalysed by uridylate kinase: pyrH (ORV05_24875).
2. UDP <=> UTP. ATP + UDP <=> ADP + UTP (R00156, EC 2.7.4.6). Catalysed by nucleoside-diphosphate kinase: ndk.

This pathway is Metabolic pathways - Amycolatopsis cynarae.
KEGG pathway acyn01100
